test_dfba_model (Halo-GEM): myristate biosynthesis (mitochondria);(5Z)-dodecenoate biosynthesis I;palmitate biosynthesis II (bacteria and plant cytoplasm)
Organism: an organism that the file does not name
3 reactions and 2 genes.

1. (R)-3-hydroxydecanoyl-[acp] dehydratase;(3R)-3-hydroxydecanoyl-[acyl-carrier protein] dehydratase;3-hydroxydecanoyl-[acp] dehydrase;(3R)-3-hydroxydecanoyl-[acp] dehydratase;(R)3-hydroxydecenoyl-[acp]-[acyl-carrier protein]hydro-lyase (trans-Delta2-decenoyl-[acyl-carrier-protein]-forming) (arm) (arm_RXN-9655)
   (R)-3-Hydroxydecanoyl-[acyl-carrier protein] → pmet_RXN-9655  (cytosol)

2. (R)-3-hydroxydecanoyl-[acp] dehydratase;(3R)-3-hydroxydecanoyl-[acyl-carrier protein] dehydratase;3-hydroxydecanoyl-[acp] dehydrase;(3R)-3-hydroxydecanoyl-[acp] dehydratase;(R)3-hydroxydecenoyl-[acp]-[acyl-carrier protein]hydro-lyase (trans-Delta2-decenoyl-[acyl-carrier-protein]-forming) (No1) (RXN-9655No1), EC 4.2.1.59
   pmet_RXN-9655 + 2.13149e-07 prot_TD01GL000534 → H2O + O-(S-2E-decenoylpantetheine-4'-phosphoryl)-L-serine residue  (cytosol)
   Genes: TD01GL000534

3. (R)-3-hydroxydecanoyl-[acp] dehydratase;(3R)-3-hydroxydecanoyl-[acyl-carrier protein] dehydratase;3-hydroxydecanoyl-[acp] dehydrase;(3R)-3-hydroxydecanoyl-[acp] dehydratase;(R)3-hydroxydecenoyl-[acp]-[acyl-carrier protein]hydro-lyase (trans-Delta2-decenoyl-[acyl-carrier-protein]-forming) (No2) (RXN-9655No2), EC 4.2.1.59
   pmet_RXN-9655 + 6.45178e-06 prot_TD01GL000148 → H2O + O-(S-2E-decenoylpantetheine-4'-phosphoryl)-L-serine residue  (cytosol)
   Genes: TD01GL000148